Path2Models BMID000000142390: Taurine and hypotaurine metabolism
Organism: Escherichia coli str. K-12 substr. MDS42
7 reactions and 10 genes.
The model assigns no subsystems; reactions are grouped by the KEGG pathway of their KEGG reaction, so a group may be only a fragment of its pathway. Arrows are two-way because the pipeline did not curate directions.

1. acetyl-CoA:phosphate acetyltransferase (MNXR4502_i), EC 2.3.1.8
   CoA + acetyl phosphate(2-) <-> acetyl-CoA(4-) + phosphate  (intracellular)
   Genes: ECMDS42_1868 or ECMDS42_2000

2. 3-Sulfo-L-alanine carboxy-lyase (taurine-forming) (MNXR3211_i), EC 4.1.1.-, 4.1.1.15, 4.1.1.29
   H(+) + L-cysteate(1-) <-> CO(2) + taurine  (intracellular)
   Genes: ECMDS42_1205 or ECMDS42_2952

3. 3-Sulfino-L-alanine carboxy-lyase (MNXR215_i), EC 4.1.1.15, 4.1.1.29
   H(+) + 3-sulfino-L-alanine <-> CO(2) + hypotaurine zwitterion  (intracellular)
   Genes: ECMDS42_1205 or ECMDS42_2952

4. (5-L-glutamyl)-peptide:taurine 5-glutamyltransferase (MNXR59275_i), EC 2.3.2.2
   taurine + (5-L-Glutamyl)-peptide <-> a peptide + 5-Glutamyl-taurine  (intracellular)
   Genes: ECMDS42_2886

5. ATP:acetate phosphotransferase (MNXR390_i), EC 2.7.2.1, 2.7.2.15
   acetyl phosphate(2-) + ADP <-> acetate + ATP  (intracellular)
   Genes: ECMDS42_1867

6. L-glutamate:NAD+ oxidoreductase (deaminating) (MNXR32818_i), EC 1.4.1.2, 1.4.1.3, 1.4.1.4
   H2O + NAD(+) + L-glutamate <-> H(+) + NADH(2-) + NH4(+) + 2-oxoglutarate  (intracellular)
   Genes: ECMDS42_1436 or ECMDS42_2681 or ECMDS42_2682

7. L-Alanine:NAD+ oxidoreductase (deaminating) (MNXR621_i), EC 1.4.1.1
   H2O + L-alanine zwitterion + NAD(+) <-> H(+) + NADH(2-) + NH4(+) + pyruvate  (intracellular)
   Genes: ECMDS42_1861